Pathway: Glycerophospholipid metabolism - Methanosarcina siciliae HI350
KEGG pathway msz00564
Organism: Methanosarcina siciliae HI350 (Prokaryotes > Archaea > Methanobacteriota > Methanosarcina)
Genes are placed on KEGG's reference pathway by orthology. The organism may not use every step.
Class: Metabolism > Lipid metabolism

Reactions
Phosphatidylserine => Phosphatidylethanolamine. Phosphatidylserine <=> Phosphatidylethanolamine + CO2 (R02055, EC 4.1.1.65). Catalysed by phosphatidylserine decarboxylase: MSSIH_0083, MSSIH_2504.
Glycerone phosphate => sn-Glycerol 1-phosphate. sn-Glycerol 1-phosphate + NAD+ <=> Glycerone phosphate + NADH + H+ (R05679, EC 1.1.1.261). Catalysed by glycerol-1-phosphate dehydrogenase [NAD(P)+]: MSSIH_3035.
sn-Glycerol 1-phosphate => 3-(O-Geranylgeranyl)-sn-glycerol 1-phosphate. Geranylgeranyl diphosphate + sn-Glycerol 1-phosphate <=> Diphosphate + 3-(O-Geranylgeranyl)-sn-glycerol 1-phosphate (R04158, EC 2.5.1.41). Catalysed by phosphoglycerol geranylgeranyltransferase: MSSIH_3241.
3-(O-Geranylgeranyl)-sn-glycerol 1-phosphate => 2,3-Bis-(O-geranylgeranyl)-sn-glycerol 1-phosphate. Geranylgeranyl diphosphate + 3-(O-Geranylgeranyl)-sn-glycerol 1-phosphate <=> Diphosphate + 2,3-Bis-(O-geranylgeranyl)-sn-glycerol 1-phosphate (R04520, EC 2.5.1.42). Catalysed by geranylgeranylglycerol-phosphate geranylgeranyltransferase: MSSIH_0823.
2,3-Bis-(O-geranylgeranyl)-sn-glycerol 1-phosphate => CDP-2,3-bis-(O-geranylgeranyl)-sn-glycerol. CTP + 2,3-Bis-(O-geranylgeranyl)-sn-glycerol 1-phosphate <=> Diphosphate + CDP-2,3-bis-(O-geranylgeranyl)-sn-glycerol (R08966, EC 2.7.7.67). Catalysed by CDP-2,3-bis-(O-geranylgeranyl)-sn-glycerol synthase: MSSIH_1212.
CDP-2,3-bis-(O-geranylgeranyl)-sn-glycerol => 2,3-Bis-(O-geranylgeranyl)-sn-glycero-1-phospho-L-serine. CDP-2,3-bis-(O-geranylgeranyl)-sn-glycerol + L-Serine <=> CMP + 2,3-Bis-(O-geranylgeranyl)-sn-glycero-1-phospho-L-serine (R10255, EC 2.7.8.38). Catalysed by archaetidylserine synthase: MSSIH_0084.
2,3-Bis-(O-geranylgeranyl)-sn-glycerol 1-phosphate => 2,3-Bis-(O-phytanyl)-sn-glycerol 1-phosphate. 2,3-Bis-(O-phytanyl)-sn-glycerol 1-phosphate + 8 NAD+ <=> 2,3-Bis-(O-geranylgeranyl)-sn-glycerol 1-phosphate + 8 NADH + 8 H+ (R10325, EC 1.3.1.101). Catalysed by digeranylgeranylglycerophospholipid reductase: MSSIH_1494, MSSIH_3643, MSSIH_2538.
2,3-Bis-(O-geranylgeranyl)-sn-glycerol 1-phosphate => 2,3-Bis-(O-phytanyl)-sn-glycerol 1-phosphate. 2,3-Bis-(O-phytanyl)-sn-glycerol 1-phosphate + 8 NADP+ <=> 2,3-Bis-(O-geranylgeranyl)-sn-glycerol 1-phosphate + 8 NADPH + 8 H+ (R10326, EC 1.3.1.101). Catalysed by digeranylgeranylglycerophospholipid reductase: MSSIH_1494, MSSIH_3643, MSSIH_2538.
2,3-Bis-(O-geranylgeranyl)-sn-glycerol 1-phosphate => 2,3-Bis-(O-phytanyl)-sn-glycerol 1-phosphate. 2,3-Bis-(O-phytanyl)-sn-glycerol 1-phosphate + Acceptor <=> 2,3-Bis-(O-geranylgeranyl)-sn-glycerol 1-phosphate + Reduced acceptor (R10331, EC 1.3.7.11). Catalysed by digeranylgeranylglycerophospholipid reductase: MSSIH_1494, MSSIH_3643, MSSIH_2538.
Glycerone phosphate => sn-Glycerol 1-phosphate. sn-Glycerol 1-phosphate + NADP+ <=> Glycerone phosphate + NADPH + H+ (R05680, EC 1.1.1.261). Catalysed by glycerol-1-phosphate dehydrogenase [NAD(P)+]: MSSIH_3035.
CDP-diacylglycerol => Phosphatidylglycerophosphate. CDP-diacylglycerol + sn-Glycerol 3-phosphate <=> CMP + Phosphatidylglycerophosphate (R01801, EC 2.7.8.5). Catalysed by CDP-diacylglycerol---glycerol-3-phosphate 3-phosphatidyltransferase: MSSIH_0213.
